AGORA2 Enterococcus faecium EnGen0321: Transport, extracellular (part 2 of 2)
Organism: Enterococcus faecium EnGen0321
159 reactions and 201 genes.

78. Glycyl-L-tyrosine transport via ABC system (GLYTYRabc)
   ATP [cytosol] + Glycyl-L-tyrosine [extracellular space] + H2O [cytosol] => ADP [cytosol] + Glycyl-L-tyrosine [cytosol] + H+ [cytosol] + phosphate [cytosol]
   Genes: (UKM_RS04530 or UKM_RS07025) or (UKM_RS04540 or UKM_RS07035) or (UKM_RS04525 or UKM_RS07030) or (UKM_RS04545 or UKM_RS07050)

79. Glycine Reversible Transport via Proton Symport (GLYt2r)
   Glycine [extracellular space] + H+ [extracellular space] <=> Glycine [cytosol] + H+ [cytosol]
   Genes: 1158650.3.175_7.peg or 1158650.3.2281_7.peg or 1158650.3.366_7.peg

80. H2O Transport via Diffusion (H2Ot)
   H2O [extracellular space] <=> H2O [cytosol]

81. Heme transport via ABC system (HEMEti), EC 3.6.3.41
   ATP [cytosol] + H2O [cytosol] + Protoheme [extracellular space] => ADP [cytosol] + H+ [cytosol] + Protoheme [cytosol] + phosphate [cytosol]

82. Mercury (Hg+2) ABC transporter (HG2abc)
   ATP [cytosol] + H2O [cytosol] + Hg2+ [cytosol] => ADP [cytosol] + H+ [cytosol] + Hg2+ [extracellular space] + phosphate [cytosol]
   Genes: UKM_RS14510 or UKM_RS14485 or UKM_RS17210 or UKM_RS14515 or UKM_RS12870

83. Transport of L-Histidine by Y+ Transporter (HISCAT1)
   L-histidine [cytosol] <=> L-histidine [extracellular space]
   Genes: 1158650.3.2425_16.peg

84. Hydroxymethylpyrimidine transport via ABC (HMPyrABC)
   4-Amino-5-hydroxymethyl-2-methylpyrimidine [extracellular space] + ATP [cytosol] + H2O [cytosol] => 4-Amino-5-hydroxymethyl-2-methylpyrimidine [cytosol] + ADP [cytosol] + H+ [cytosol] + phosphate [cytosol]
   Genes: 1158650.3.1523.peg

85. Hypoxanthine Transport (HYXNt)
   Hypoxanthine [extracellular space] <=> Hypoxanthine [cytosol]
   Genes: UKM_RS12900 or UKM_RS10345

86. L-isoleucine reversible transport via proton symport (ILEt2r)
   H+ [extracellular space] + L-isoleucine [extracellular space] <=> H+ [cytosol] + L-isoleucine [cytosol]
   Genes: UKM_RS09315 or UKM_RS14235

87. Transport of L-Isoleucine  via Sodium Symport (ILEt4)
   L-isoleucine [extracellular space] + Sodium [extracellular space] => L-isoleucine [cytosol] + Sodium [cytosol]
   Genes: 1158650.3.173_27.peg

88. Lactulose transport via proton symport (LACTLt)
   H+ [extracellular space] + Lactulose [extracellular space] <=> H+ [cytosol] + Lactulose [cytosol]

89. Lactose transport via PEP:Pyr PTS (LACpts), EC 2.8.3.1
   Lactose [extracellular space] + Phosphoenolpyruvate [cytosol] => Lactose 6-phosphate [cytosol] + Pyruvate [cytosol]
   Genes: UKM_RS04200 or UKM_RS04195 or UKM_RS04200

90. lactose transport via ABC system (import) (LCTSabc)
   ATP [cytosol] + H2O [cytosol] + Lactose [extracellular space] => ADP [cytosol] + H+ [cytosol] + Lactose [cytosol] + phosphate [cytosol]
   Genes: unknown gene and UKM_RS06445 and unknown gene

91. L-leucine reversible transport via proton symport (LEUt2r)
   H+ [extracellular space] + L-leucine [extracellular space] <=> H+ [cytosol] + L-leucine [cytosol]
   Genes: UKM_RS14235 or UKM_RS09315

92. Transport of L-Leucine via Sodium Symport (LEUt4)
   L-leucine [extracellular space] + Sodium [extracellular space] => L-leucine [cytosol] + Sodium [cytosol]
   Genes: 1158650.3.173_27.peg

93. L-lysine reversible transport via proton symport (LYSt2r)
   H+ [extracellular space] + L-lysine [extracellular space] <=> H+ [cytosol] + L-lysine [cytosol]
   Genes: 1158650.3.176_25.peg or 1158650.3.177_23_24.peg or 1158650.3.177_23_24.peg

94. L-Lactate Reversible Transport via Proton Symport (L_LACt2r)
   H+ [extracellular space] + L-lactate [extracellular space] <=> H+ [cytosol] + L-lactate [cytosol]

95. maltohexaose transport via ABC system (MALTHXabc)
   ATP [cytosol] + H2O [cytosol] + Maltohexaose [extracellular space] => ADP [cytosol] + H+ [cytosol] + Maltohexaose [cytosol] + phosphate [cytosol]
   Genes: UKM_RS16325 or (UKM_RS07370 or UKM_RS16330) or UKM_RS16320

96. Maltotriose transport via ABC system (MALTTRabc), EC 3.6.3
   ATP [cytosol] + H2O [cytosol] + maltotriose [extracellular space] => ADP [cytosol] + H+ [cytosol] + maltotriose [cytosol] + phosphate [cytosol]
   Genes: UKM_RS16320 and unknown gene and UKM_RS16325 and (UKM_RS07370 or UKM_RS16330)

97. maltose transport via ABC system (MALTabc), EC 3.6.3.19
   ATP [cytosol] + H2O [cytosol] + Maltose [extracellular space] => ADP [cytosol] + H+ [cytosol] + Maltose [cytosol] + phosphate [cytosol]
   Genes: (UKM_RS11690 and UKM_RS11680 and UKM_RS11685) or UKM_RS06970 or (unknown gene and UKM_RS06445 and unknown gene) or (UKM_RS16320 and (UKM_RS16330 or UKM_RS07370) and UKM_RS16325)

98. maltose transport via PEP:Pyr PTS (MALTpts)
   Maltose [extracellular space] + Phosphoenolpyruvate [cytosol] => Maltose 6-phosphate [cytosol] + Pyruvate [cytosol]
   Genes: (UKM_RS12240 or UKM_RS10560) and UKM_RS12730 and unknown gene and (UKM_RS12240 or UKM_RS10560)

99. mannotriose transport via ABC transporter (MANTRabc)
   ATP [cytosol] + H2O [cytosol] + mannotriose (beta-1,4) [extracellular space] => ADP [cytosol] + H+ [cytosol] + mannotriose (beta-1,4) [cytosol] + phosphate [cytosol]

100. mannose transport via ABC transporter (MANabc)
   ATP [cytosol] + H2O [cytosol] + D-Mannose [extracellular space] => ADP [cytosol] + H+ [cytosol] + D-Mannose [cytosol] + phosphate [cytosol]

101. D-mannose transport via PEP:Pyr PTS (MANpts)
   D-Mannose [extracellular space] + Phosphoenolpyruvate [cytosol] => D-Mannose 6-phosphate [cytosol] + Pyruvate [cytosol]
   Genes: (UKM_RS06920 or UKM_RS05320 or UKM_RS12275 or UKM_RS05650) or ((UKM_RS12265 or UKM_RS05335 or UKM_RS06930 or UKM_RS05330 or UKM_RS05660) and unknown gene and (UKM_RS06935 or UKM_RS05330 or UKM_RS12260) and (UKM_RS06925 or UKM_RS05325 or UKM_RS05655 or UKM_RS12270) and UKM_RS12730)

102. L-methionyl-L-alanine transport via ABC system (METALAabc)
   ATP [cytosol] + H2O [cytosol] + L-methionyl-L-alanine [extracellular space] => ADP [cytosol] + H+ [cytosol] + L-methionyl-L-alanine [cytosol] + phosphate [cytosol]
   Genes: (UKM_RS04530 or UKM_RS07025) or (UKM_RS07035 or UKM_RS04540) or (UKM_RS07030 or UKM_RS04525) or (UKM_RS07050 or UKM_RS04545)

103. D-methionine transport via ABC system (METDabc)
   ATP [cytosol] + H2O [cytosol] + D-Methionine [extracellular space] => ADP [cytosol] + H+ [cytosol] + D-Methionine [cytosol] + phosphate [cytosol]
   Genes: (E6A31_RS02460 [WP_002287678.1] or UKM_RS06230 or E6A31_RS02755 [WP_002296185.1] or UKM_RS05940) and unknown gene and (UKM_RS06235 or UKM_RS05945)

104. L-methionine S-oxide transport via ABC system (METSOX1abc)
   ATP [cytosol] + H2O [cytosol] + L-Methionine Sulfoxide [extracellular space] => ADP [cytosol] + H+ [cytosol] + L-Methionine Sulfoxide [cytosol] + phosphate [cytosol]
   Genes: (E6A31_RS02460 [WP_002287678.1] or E6A31_RS02755 [WP_002296185.1] or UKM_RS06230 or UKM_RS05940) and unknown gene and (UKM_RS06235 or UKM_RS05945)

105. L-methionine R-oxide transport via ABC system (METSOX2abc)
   ATP [cytosol] + H2O [cytosol] + L-methionine-R-sulfoxide [extracellular space] => ADP [cytosol] + H+ [cytosol] + L-methionine-R-sulfoxide [cytosol] + phosphate [cytosol]
   Genes: unknown gene and (UKM_RS05945 or UKM_RS06235) and (E6A31_RS02755 [WP_002296185.1] or UKM_RS06230 or UKM_RS05940 or E6A31_RS02460 [WP_002287678.1])

106. L-methionine transport via ABC system (METabc)
   ATP [cytosol] + H2O [cytosol] + L-methionine [extracellular space] => ADP [cytosol] + H+ [cytosol] + L-methionine [cytosol] + phosphate [cytosol]
   Genes: 1158650.3.2287_25.peg or 1158650.3.2288_24.peg or 1158650.3.2289_23.peg or 1158650.3.2348_25.peg or 1158650.3.2349_24.peg or 1158650.3.2350_23.peg or 1158650.3.593_23.peg

107. Menaquinone Secretion/ Uptake (Menaquinone 8) (MK8t)
   Menaquinone 8 [cytosol] <=> Menaquinone 8 [extracellular space]

108. mannitol transport via PEP:Pyr PTS (MNLpts)
   D-Mannitol [extracellular space] + Phosphoenolpyruvate [cytosol] => D-Mannitol 1-phosphate [cytosol] + Pyruvate [cytosol]
   Genes: (UKM_RS10275 or UKM_RS07220 or UKM_RS07240) and unknown gene and (UKM_RS07250 or UKM_RS07225) and (UKM_RS07250 or UKM_RS07225) and UKM_RS12730

109. manganese transport via ABC system (MNabc), EC 3.6.3.35
   ATP [cytosol] + H2O [cytosol] + Mn2+ [extracellular space] => ADP [cytosol] + H+ [cytosol] + Mn2+ [cytosol] + phosphate [cytosol]
   Genes: (UKM_RS06570 or UKM_RS12315) and (UKM_RS06575 or UKM_RS12310) and unknown gene and (UKM_RS06580 or UKM_RS12300)

110. manganese transport in via proton symport (MNt2)
   H+ [extracellular space] + Mn2+ [extracellular space] => H+ [cytosol] + Mn2+ [cytosol]
   Genes: UKM_RS14155

111. Menaquinone 7 secretion (MQN7te)
   Menaquinone 7 [cytosol] => Menaquinone 7 [extracellular space]

112. Nicotinic acid transport in via ABC transporter (NACabc)
   ATP [cytosol] + H2O [cytosol] + Nicotinate [extracellular space] => ADP [cytosol] + H+ [cytosol] + Nicotinate [cytosol] + phosphate [cytosol]
   Genes: 1158650.3.2503.peg

113. Sodium Proton Antiporter (H:Na Is 1:1) (NAt3_1)
   H+ [extracellular space] + Sodium [cytosol] <=> H+ [cytosol] + Sodium [extracellular space]
   Genes: (UKM_RS17865 or UKM_RS16235) or ((nhaC [WP_002286385.1] or nhaC [WP_002296182.1]) and (UKM_RS16235 or UKM_RS17865))

114. Transport of Ammonium ion (NH4tb), EC 3.2.1.18
   Ammonium [extracellular space] <=> Ammonium [cytosol]

115. O2 transport in via diffusion (O2t5i)
   O2 [extracellular space] => O2 [cytosol]

116. Lead (Pb+2) ABC transporter (PBt)
   ATP [cytosol] + H2O [cytosol] + Lead [cytosol] => ADP [cytosol] + H+ [cytosol] + Lead [extracellular space] + phosphate [cytosol]
   Genes: UKM_RS12870 or UKM_RS14515 or UKM_RS17210 or UKM_RS14510 or UKM_RS14485

117. phosphate transport via ABC system (PIabc), EC 3.6.3.27
   ATP [cytosol] + H2O [cytosol] + phosphate [extracellular space] => ADP [cytosol] + H+ [cytosol] + 2 phosphate [cytosol]
   Genes: (UKM_RS14025 or UKM_RS14030) and (UKM_RS14620 or UKM_RS12510 or UKM_RS14010) and UKM_RS14020 and UKM_RS14015

118. Pantothenate transport via ECF transporter (PNTOabc)
   ATP [cytosol] + H2O [cytosol] + (R)-Pantothenate [extracellular space] => ADP [cytosol] + H+ [cytosol] + phosphate [cytosol] + (R)-Pantothenate [cytosol]
   Genes: 1158650.3.1588.peg or 1158650.3.2239.peg

119. L-proline transport via ABC system (PROabc)
   ATP [cytosol] + H2O [cytosol] + L-proline [extracellular space] => ADP [cytosol] + H+ [cytosol] + phosphate [cytosol] + L-proline [cytosol]
   Genes: UKM_RS17655 or UKM_RS17660

120. Putrescine-ABC transport (PTRCabc), EC 3.6.3.31
   ATP [cytosol] + H2O [cytosol] + Putrescine [extracellular space] => ADP [cytosol] + H+ [cytosol] + phosphate [cytosol] + Putrescine [cytosol]
   Genes: UKM_RS05675 and unknown genes and UKM_RS05680 and unknown gene and UKM_RS05685 and UKM_RS05690

121. Ubiquinone-8 uptake via ABC transporter (Q8abc)
   ATP [cytosol] + H2O [cytosol] + Ubiquinone-8 [extracellular space] => ADP [cytosol] + H+ [cytosol] + phosphate [cytosol] + Ubiquinone-8 [cytosol]

122. riboflavin transport in via proton symport reversible (RIBFLVt2r)
   H+ [extracellular space] + Riboflavin [extracellular space] <=> H+ [cytosol] + Riboflavin [cytosol]
   Genes: UKM_RS17970

123. Riboflavin Transport (ATP Dependent) (RIBFLVt3)
   ATP [cytosol] + H2O [cytosol] + Riboflavin [extracellular space] => ADP [cytosol] + H+ [cytosol] + phosphate [cytosol] + Riboflavin [cytosol]
   Genes: 1158650.3.1834.peg

124. salicin transport via PEP:Pyr PTS (SALCpts)
   Phosphoenolpyruvate [cytosol] + Salicin [extracellular space] => Pyruvate [cytosol] + Salicin 6-phosphate [cytosol]
   Genes: UKM_RS12730 and (UKM_RS10365 or UKM_RS06160 or UKM_RS12230 or UKM_RS06035 or UKM_RS14180) and (UKM_RS10365 or UKM_RS06160 or UKM_RS12230 or UKM_RS06035 or UKM_RS14180) and unknown gene and (UKM_RS12230 or UKM_RS06035 or UKM_RS14180 or UKM_RS10365 or UKM_RS06160)

125. D sorbitol transport via PEPPyr PTS (SBTpts)
   Phosphoenolpyruvate [cytosol] + D-glucitol [extracellular space] => Pyruvate [cytosol] + D-Sorbitol 6-phosphate [cytosol]
   Genes: unknown gene and UKM_RS15855 and (UKM_RS15865 or UKM_RS07300) and UKM_RS12730 and UKM_RS15850

126. L-serine reversible transport via proton symport (SERt2r)
   H+ [extracellular space] + L-serine [extracellular space] <=> H+ [cytosol] + L-serine [cytosol]
   Genes: UKM_RS09325 or UKM_RS10210

127. Siroheme transport via ABC system (SHEMEabc)
   ATP [cytosol] + H2O [cytosol] + Siroheme [extracellular space] => ADP [cytosol] + H+ [cytosol] + phosphate [cytosol] + Siroheme [cytosol]

128. sulfate transport in via proton symport (SO4t2)
   H+ [extracellular space] + sulfate [extracellular space] <=> H+ [cytosol] + sulfate [cytosol]
   Genes: UKM_RS05365

129. spermidine transport via ABC system (SPMDabc), EC 3.6.3.31
   ATP [cytosol] + H2O [cytosol] + Spermidine [extracellular space] => ADP [cytosol] + H+ [cytosol] + phosphate [cytosol] + Spermidine [cytosol]
   Genes: unknown gene and UKM_RS05675 and UKM_RS05680 and unknown gene and UKM_RS05690 and unknown gene and UKM_RS05685

130. stachyose transport via ABC system (import) (STYSabc)
   ATP [cytosol] + H2O [cytosol] + Stachyose [extracellular space] => ADP [cytosol] + H+ [cytosol] + phosphate [cytosol] + Stachyose [cytosol]

131. succinate transport via proton symport (SUCCt2r)
   H+ [extracellular space] + Succinate [extracellular space] <=> H+ [cytosol] + Succinate [cytosol]

132. sucrose transport via PEP:Pyr PTS (SUCpts), EC 2.7.1.69
   Phosphoenolpyruvate [cytosol] + Sucrose [extracellular space] => Pyruvate [cytosol] + Sucrose 6-phosphate [cytosol]
   Genes: (UKM_RS08255 or UKM_RS05880) and UKM_RS12730 and unknown gene and (UKM_RS08255 or UKM_RS05880)

133. thiamine transport via ABC system (THMabc)
   ATP [cytosol] + H2O [cytosol] + Thiamin [extracellular space] => ADP [cytosol] + H+ [cytosol] + phosphate [cytosol] + Thiamin [cytosol]
   Genes: 1158650.3.1765_25.peg or 1158650.3.1766_23.peg or 1158650.3.1767_24.peg

134. L-threonine reversible transport via proton symport (THRt2r)
   H+ [extracellular space] + L-threonine [extracellular space] <=> H+ [cytosol] + L-threonine [cytosol]

135. trehalose transport via PEP:Pyr PTS (TREpts), EC 2.7.1.69
   Phosphoenolpyruvate [cytosol] + Trehalose [extracellular space] => Pyruvate [cytosol] + alpha,alpha-Trehalose 6-phosphate [cytosol]
   Genes: UKM_RS09275 and UKM_RS12730 and UKM_RS09275 and unknown gene

136. L-tryptophan reversible transport via proton symport (TRPt2r)
   H+ [extracellular space] + L-tryptophan [extracellular space] <=> H+ [cytosol] + L-tryptophan [cytosol]

137. Tyramine transport in via proton symport reversible (TYMt2r)
   H+ [extracellular space] + Tyramine [extracellular space] <=> H+ [cytosol] + Tyramine [cytosol]

138. L-tyrosine reversible transport via proton symport (TYRt2r)
   H+ [extracellular space] + L-tyrosine [extracellular space] <=> H+ [cytosol] + L-tyrosine [cytosol]
   Genes: 1158650.3.365.peg or 1158650.3.434.peg

139. uracil transport in via proton symport (URAt2)
   H+ [extracellular space] + uracil [extracellular space] => H+ [cytosol] + uracil [cytosol]
   Genes: UKM_RS16720

140. L-valine reversible transport via proton symport (VALt2r)
   H+ [extracellular space] + L-valine [extracellular space] <=> H+ [cytosol] + L-valine [cytosol]
   Genes: UKM_RS14235 or UKM_RS09315

141. L-Valine Transport in via Sodium Symport (VALt4)
   Sodium [extracellular space] + L-valine [extracellular space] => Sodium [cytosol] + L-valine [cytosol]
   Genes: 1158650.3.173_27.peg

142. xanthine transport in via proton symport (XANt2)
   H+ [extracellular space] + Xanthine [extracellular space] => H+ [cytosol] + Xanthine [cytosol]
   Genes: 1158650.3.1732.peg

143. D-Xylose Reversible Transport (XYLt)
   aldehydo-D-xylose [extracellular space] <=> aldehydo-D-xylose [cytosol]
   Genes: UKM_RS07345

144. Major Facilitator(MFS) TCDB:2.A.1.14.6 (r2137)
   Chloride [extracellular space] <=> Chloride [cytosol]
   Genes: UKM_RS14410

145. 7-Aminoclonazepam transport, reversible, hypothetical reaction (t7ACZP)
   7-Aminoclonazepam [extracellular space] <=> 7-Aminoclonazepam [cytosol]

146. 7-Amino Nitrozepam transport, reversible, hypothetical reaction (tANZP)
   7-Amino Nitrozepam [extracellular space] <=> 7-Amino Nitrozepam [cytosol]

147. Chloramphenicol transport, reversible, hypothetical reaction (tCAP)
   Chloramphenicol [extracellular space] <=> Chloramphenicol [cytosol]

148. Clonazepam transport, reversible, hypothetical reaction (tCZP)
   Clonazepam [extracellular space] <=> Clonazepam [cytosol]

149. Transport of 1,4-Dihydroxy-2-naphthoate, hypothetical reaction (tDHNA)
   1,4-Dihydroxy-2-naphthoate [extracellular space] <=> 1,4-Dihydroxy-2-naphthoate [cytosol]

150. Nitrosochloramphenicol transport, reversible, hypothetical reaction (tNCAP)
   Nitrosochloramphenicol [extracellular space] <=> Nitrosochloramphenicol [cytosol]

151. Nitrazepam transport, reversible, hypothetical reaction (tNZP)
   Nitrazepam, Benzalin, Neozepam [extracellular space] <=> Nitrazepam, Benzalin, Neozepam [cytosol]

152. Copper transport via ABC system (Cuabc), EC 3.6.3.4
   ATP [cytosol] + Cu2+ [extracellular space] + H2O [cytosol] => ADP [cytosol] + Cu2+ [cytosol] + H+ [cytosol] + phosphate [cytosol]
   Genes: UKM_RS17210 or copB [WP_002299539.1] or UKM_RS14515 or UKM_RS12870 or UKM_RS14510 or UKM_RS14485

153. Copper export via ATPase (Cut1), EC 3.6.3, 3.6.3.4
   ATP [cytosol] + Cu2+ [cytosol] + H2O [cytosol] => ADP [cytosol] + Cu2+ [extracellular space] + H+ [cytosol] + phosphate [cytosol]
   Genes: UKM_RS14515 or copB [WP_002299539.1] or UKM_RS17210 or UKM_RS12870 or UKM_RS14510 or UKM_RS14485

154. Folate Transport by ABCa11 (FOLABCCte)
   ATP [cytosol] + Folate [cytosol] + H2O [cytosol] => ADP [cytosol] + Folate [extracellular space] + H+ [cytosol] + phosphate [cytosol]
   Genes: 1158650.3.105_27.peg or 1158650.3.106_27.peg or 1158650.3.107_26.peg or 1158650.3.1801_25.peg or 1158650.3.2500_25.peg

155. Folate Transport via Proton Symport (FOLt)
   Folate [extracellular space] + H+ [extracellular space] <=> Folate [cytosol] + H+ [cytosol]

156. magnesium transport via ABC system (MG2abc), EC 3.6.3.2
   ATP [cytosol] + H2O [cytosol] + magnesium [extracellular space] => ADP [cytosol] + H+ [cytosol] + magnesium [cytosol] + phosphate [cytosol]

157. magnesium transport in/out via permease (no H+) (MGt5)
   magnesium [cytosol] <=> magnesium [extracellular space]
   Genes: (E6A31_RS03450 [WP_002286649.1] or mgtE [WP_002294561.1] or E6A31_RS01125 [WP_002300052.1] or WP_002296674.1) or UKM_RS05245

158. D-ribose transport out via ABC system (RIBABCte)
   ATP [cytosol] + H2O [cytosol] + D-ribose [cytosol] => ADP [cytosol] + H+ [cytosol] + phosphate [cytosol] + D-ribose [extracellular space]
   Genes: unknown genes and UKM_RS10715 and unknown gene

159. D-ribose transport via ABC system (RIBabc), EC 3.6.3.17
   ATP [cytosol] + H2O [cytosol] + D-ribose [extracellular space] => ADP [cytosol] + H+ [cytosol] + phosphate [cytosol] + D-ribose [cytosol]
   Genes: unknown genes and UKM_RS10715